AGORA2 Cronobacter sakazakii 680: Flavonoid, isoflavonoid, and polyphenol metabolism
Organism: Cronobacter sakazakii 680
23 reactions and 22 genes.

- Cyanidin 3-O-rhamnosylglucoside + UDPglucose ⇌ Cyanidin 3-O-rutinoside 5-O-beta-D-glucoside + H+ + UDP in the cytosol. UDP-glucose:cyanidin 3-O-rutinoside 5-O-beta-D-glucosyltransferase, encoded by BN126_RS03225.
- Caffeoyl-CoA + Pelargonidin 3,5-di-beta-D-glucoside ⇌ CoA + H+ + Pelargonidin 3-glucoside 5-caffeoylglucoside in the cytosol. hydroxycinnamoyl-CoA:anthocyanidin 3,5-diglucoside 5-O-glucoside-6-O-hydroxycinnamoyltransferase, encoded by BN126_RS13575.
- Caffeoyl-CoA + Delphinidin 3,5-diglucoside ⇌ CoA + Delphinidin 3-glucoside 5-caffoyl-glucoside + H+ in the cytosol. hydroxycinnamoyl-CoA:anthocyanidin 3,5-diglucoside 5-O-glucoside-6-O-hydroxycinnamoyltransferase, encoded by BN126_RS13575.
- 4-coumaroyl-CoA(4-) + Pelargonidin 3,5-di-beta-D-glucoside ⇌ Pelargonidin 3-O-beta-D-glucoside 5-O-(6-coumaroyl-beta-D-glucoside) + CoA in the cytosol. hydroxycinnamoyl-CoA:anthocyanidin 3,5-diglucoside 5-O-glucoside-6-O-hydroxycinnamoyltransferase, encoded by BN126_RS13575.
- 4-coumaroyl-CoA(4-) + Delphinidin 3,5-diglucoside ⇌ Delphinidin 3-O-beta-D-glucoside 5-O-(6-coumaroyl-beta-D-glucoside) + CoA in the cytosol. hydroxycinnamoyl-CoA:anthocyanidin 3,5-diglucoside 5-O-glucoside-6-O-hydroxycinnamoyltransferase, encoded by BN126_RS13575.
- Caffeoyl-CoA + Cyanin ⇌ Cyanidin 3-glucoside 5-caffeoylglucoside + CoA + H+ in the cytosol. hydroxycinnamoyl-CoA:anthocyanidin 3,5-diglucoside 5-O-glucoside-6-O-hydroxycinnamoyltransferase, encoded by BN126_RS13575.
- 4-coumaroyl-CoA(4-) + Cyanin ⇌ Cyanidin 3-O-beta-D-glucoside 5-O-(6-coumaroyl-beta-D-glucoside) + CoA in the cytosol. hydroxycinnamoyl-CoA:anthocyanidin 3,5-diglucoside 5-O-glucoside-6-O-hydroxycinnamoyltransferase, encoded by BN126_RS13575.
- Kievitone hydrate ⇌ H2O + Kievitone in the cytosol. Kievitone-hydrate hydro-lyase, encoded by BN126_RS01390.
- anthranilate + Malonyl-CoA ⇌ CoA + N-Malonylanthranilate in the cytosol. Malonyl-CoA:anthranilate N-malonyltransferase, encoded by dapD [WP_007896702.1] or BN126_RS07160.
- 16-Methoxy-2,3-dihydro-3-hydroxytabersonine + S-Adenosyl-L-methionine ⇌ S-Adenosyl-L-homocysteine + Deacetoxyvindoline + H+ in the cytosol. S-adenosyl-L-methionine:16-methoxy-2,3-dihydro-3-hydroxytabersonine N-methyltransferase, encoded by panB [WP_007896732.1] or BN126_RS07055.
- S-Adenosyl-L-methionine + Apigenin ⇌ Acacetin + S-Adenosyl-L-homocysteine + H+ in the cytosol. S-Adenosyl-L-methionine:5,7,4-trihydroxyflavone 4-O-methyltransferase, encoded by BN126_RS12445 or BN126_RS06145 or cfa [WP_007891825.1].
- NAD+ + (R)-Mandelate ⇌ Benzoylformate + H+ + NADH in the cytosol. (R)-mandelate:NAD+ 2-oxidoreductase, encoded by CsakCS931_RS02060 [WP_007892029.1] or WP_007899850.1 or BN126_RS03800.
- Pelargonidin 3-O-rutinoside + UDPglucose ⇌ H+ + Pelargonidin 3-rutinoside-5-glucopyranoside + UDP in the cytosol. UDP-glucose:pelargonidin 3-O-rutinoside 5-O-beta-D-glucosyltransferase, encoded by BN126_RS03225.
- H2O + NAD+ + (R)-(+)-Citronellal ⇌ Citronellate + 2 H+ + NADH in the cytosol. (R)-(+)-Citronellal:NAD+ Oxidoreductase, encoded by CsakCS931_RS02060 [WP_007892029.1] or WP_007899850.1 or BN126_RS03800.
- H2O + NAD+ + (S)-3,7-Dimethyloct-6-enal ⇌ Citronellate + 2 H+ + NADH in the cytosol. (S)-(-)-Citronellal:NAD+ Oxidoreductase, encoded by CsakCS931_RS02060 [WP_007892029.1] or WP_007899850.1 or BN126_RS03800.
- trans-Cinnamate + UDPglucose ⇌ trans-Cinnamoyl beta-D-glucoside + UDP in the cytosol. UDPglucose:trans-cinnamate beta-D-glucosyltransferase, encoded by wecG [WP_029039575.1].
- H+ + 2 O2 + (S)-Tetrahydroberberine → Berberine + 2 Hydrogen peroxide in the cytosol. (S)-Tetrahydroberberine:oxigen oxidoreductase, encoded by WP_007898091.1.
- H+ + Isocorypalmine + 2 O2 → Columbamine + 2 Hydrogen peroxide in the cytosol. (S)-Tetrahydrocolumbamine:oxigen oxidoreductase, encoded by WP_007898091.1.
- NADP+ + Thiomorpholine 3-carboxylate ⇌ 3,4-Dehydrothiomorpholine-3-carboxylate + H+ + NADPH in the cytosol. thiomorpholine-3-carboxylate:NADP+ 5,6-oxidoreductase, encoded by BN126_RS05555.
- NAD+ + Thiomorpholine 3-carboxylate ⇌ 3,4-Dehydrothiomorpholine-3-carboxylate + H+ + NADH in the cytosol. thiomorpholine-3-carboxylate:NAD+ 5,6-oxidoreductase, encoded by BN126_RS05555.
- Gibberellin 3 + UDPglucose ⇌ Gibberellin 2-O-beta-D-glucoside + H+ + UDP in the cytosol. UDPglucose:gibberellin 2-O-beta-D-glucosyltransferase, encoded by WP_071601440.1.
- Violaxanthin ⇌ Neoxanthin in the cytosol. violaxanthin-neoxanthin isomerase (epoxide-opening), encoded by BN126_RS17095 or BN126_RS06960 or BN126_RS15975 or WP_069682131.1 or BN126_RS14620.
- 9-cis-Neoxanthin ⇌ 9-cis-Violaxanthin in the cytosol. violaxanthin-neoxanthin isomerase (epoxide-opening), encoded by BN126_RS17095 or BN126_RS15975 or BN126_RS06960 or WP_069682131.1 or BN126_RS14620.

Genes: BN126_RS03225, BN126_RS13575, BN126_RS01390, dapD, BN126_RS07160, panB, BN126_RS07055, CsakCS931_RS02060, WP_007899850.1, BN126_RS03800, BN126_RS12445, BN126_RS06145, cfa, wecG, WP_007898091.1, BN126_RS05555, WP_071601440.1, BN126_RS17095, BN126_RS06960, BN126_RS15975, WP_069682131.1, BN126_RS14620